Selenocompound metabolism in Nautilia profundicola (strain ATCC BAA-1463 / DSM 18972 / AmH)
Subsystem of Path2Models BMID000000140981, a genome-scale metabolic model of Nautilia profundicola (strain ATCC BAA-1463 / DSM 18972 / AmH). It holds 8 reactions and 12 genes.
The model assigns no subsystems; reactions are grouped by the KEGG pathway of their KEGG reaction, so a group may be only a fragment of its pathway. Arrows are two-way because the pipeline did not curate directions.

1. Hydrogen selenide:NADP+ oxidoreductase (MNXR15372_i), EC 1.8.1.2, 1.8.1.9
   2 H(+) + 3 H2O + 3 NADP(+) + hydrogen selenide <-> 5 H(+) + selenous acid + 3 NADPH  (intracellular)
   Genes: NAMH_0806 or NAMH_1523
   KEGG R03596

2. R09367 (MNXR61124_i)
   H(+) + selenous acid + 4 glutathione <-> glutathione disulfide(2-) + 3 H2O + selenodiglutathione(2-)  (intracellular)
   KEGG R09367

3. ATP:selenide, water phosphotransferase (MNXR4805_i), EC 2.7.9.3
   H2O + ATP + hydrogen selenide <-> H(+) + selenophosphate + AMP + phosphate  (intracellular)
   Genes: NAMH_1287 or MetaCyc_GH7N_1282_MONOMER
   KEGG R03595

4. selenophosphate:L-seryl-tRNASec selenium transferase (MNXR55909_i), EC 2.9.1.1
   H(+) + phosphate + L-selenocysteinyl-tRNA(Sec) <-> selenophosphate + L-seryl-tRNA(Sec)  (intracellular)
   Genes: NAMH_1324 or MetaCyc_GH7N_1308_MONOMER or MetaCyc_GH7N_1319_MONOMER
   KEGG R08219

5. ATP:selenate adenylyltransferase (MNXR55908_i), EC 2.7.7.4
   2 H(+) + selenic acid + ATP <-> 2 H(+) + diphosphate(3-) + adenosine 5'-phosphoselenate  (intracellular)
   Genes: NAMH_0342 or MetaCyc_GH7N_340_MONOMER
   KEGG R04929

6. Selenomethionine:tRNAMet ligase (AMP-forming) (MNXR59708_i), EC 6.1.1.10
   diphosphate(3-) + AMP + Sem-tRNA(Met) <-> L-selenomethionine + ATP + tRNA(Met)  (intracellular)
   Genes: NAMH_1243
   KEGG R04773

7. 5-methyltetrahydropteroyltri-L-glutamate:L-selenohomocysteine Se-methyltransferase (MNXR61122_i), EC 2.1.1.13, 2.1.1.14
   5 H(+) + L-selenomethionine + tetrahydropteroyltri-L-glutamate(4-) <-> 5 H(+) + selenohomocysteine + 5-methyltetrahydropteroyltri-L-glutamate(4-)  (intracellular)
   Genes: NAMH_0475 or MetaCyc_GH7N_473_MONOMER
   KEGG R09365

8. methaneselenol:NADP+ oxidoreductase (MNXR61128_i), EC 1.8.1.9
   2 H2O + 2 NADP(+) + methylselenol <-> 2 H(+) + Methylselenic acid + 2 NADPH  (intracellular)
   Genes: NAMH_0806 or NAMH_1523
   KEGG R09372